KBase model GCF_000196815.1: Nitrogen metabolism
Organism: Nitrospira defluvii
6 reactions and 8 genes.
The model file names no subsystems; reactions are grouped by the subsystem or pathway that their identifiers have in BiGG, VMH, KEGG or MetaCyc, so a group may be only a fragment of its pathway.

- H2O + NO + Oxidized azurin <=> 2 H+ + Nitrite + Reduced azurin in the cytosol. nitric-oxide:oxidized azurin oxidoreductase (EC 1.7.2.1), encoded by NIDE_RS11620 and NIDE_RS19395. KEGG R00785.
- 3 NADH + 5 H+ + Nitrite => 2 H2O + 3 NAD + NH3 in the cytosol. ammonium-hydroxide:NADP+ oxidoreductase (EC 1.6.6.-, 1.7.1.15, 1.7.1.4), encoded by NIDE_RS16930.
- 2 H2O + NH3 + 6 Oxidizedferredoxin <=> 8 H+ + Nitrite + 6 Reducedferredoxin in the cytosol. Ammonia:ferredoxin oxidoreductase (EC 1.7.7.1), encoded by NIDE_RS06335. KEGG R00790.
- H+ + H2CO3 <=> H2O + CO2 in the cytosol. carbonate hydro-lyase (carbon-dioxide-forming) (EC 4.2.1.1), encoded by NIDE_RS14525 and NIDE_RS06720 and NIDE_RS12845. KEGG R00132.
- H+ + H2CO3 + Cyanate <=> CO2 + Carbamate in the cytosol. Cyanate C-N-lyase (EC 4.2.1.104), encoded by NIDE_RS06325. KEGG R03546.
- 2 H+ + Carbamate <=> CO2 + NH3 in the cytosol. carbamate hydro-lyase (EC 3.5.1.110, 4.2.1.104), encoded by NIDE_RS06325. KEGG R07316.